Pyrimidine synthesis in Clostridium bolteae 90A5
Subsystem of AGORA2 Clostridium bolteae 90A5, a genome-scale metabolic model of Clostridium bolteae 90A5, version 2.01. It holds 23 reactions and 37 genes.

- 2 ATP + L-glutamine + H2O + Bicarbonate → 2 ADP + Carbamoyl phosphate + L-glutamate + 2 H+ + phosphate in the cytosol. Carbamoyl-Phosphate Synthase (Glutamine-Hydrolysing) (EC 6.3.5.5), encoded by (HMPREF1095_RS15110 or HMPREF1095_RS18280) and HMPREF1095_RS15115.
- L-aspartate + Carbamoyl phosphate → N-Carbamoyl-L-aspartate + H+ + phosphate in the cytosol. aspartate carbamoyltransferase (EC 2.1.3.2), encoded by (WP_002564514.1 or HMPREF1095_RS08275) or HMPREF1095_RS08270.
- (S)-dihydroorotate + H2O ⇌ N-Carbamoyl-L-aspartate + H+ in the cytosol. Dihydroorotase (EC 3.5.2.3), encoded by WP_002568974.1 or HMPREF1095_RS20145.
- ATP + L-glutamine + H2O + UTP → ADP + CTP + L-glutamate + 2 H+ + phosphate in the cytosol. CTP Synthase (Glutamine) (EC 6.3.4.2), encoded by HMPREF1095_RS15360 or (HMPREF1095_RS03210 or WP_002568459.1).
- (S)-dihydroorotate + Ubiquinone-8 → Orotate + Ubiquinol-8 in the cytosol. dihydoorotic acid dehydrogenase (quinone8) (EC 1.3.5.2), encoded by (HMPREF1095_RS05530 and HMPREF1095_RS05535) or (WP_002565048.1 or WP_002566559.1 or WP_002565047.1).
- Orotate + 5-Phospho-alpha-D-ribose 1-diphosphate → Orotidine 5-phosphate + Diphosphate in the cytosol. Orotidine-5-phosphate pyrophosphate phosphoribosyltransferase (EC 2.4.2.10), encoded by (WP_002565450.1 or WP_002565046.1 or HMPREF1095_RS05540) or (WP_038281998.1 or WP_002567293.1 or WP_002565194.1 or HMPREF1095_RS11430 or WP_002565195.1 or HMPREF1095_RS11880).
- H+ + Orotidine 5-phosphate → CO2 + UMP in the cytosol. Orotidine-5-Phosphate Decarboxylase (EC 4.1.1.23), encoded by WP_002572783.1 or HMPREF1095_RS05525.
- (S)-dihydroorotate + Menaquinone 8 → Menaquinol 8 + Orotate in the cytosol. dihydroorotic acid (menaquinone-8) (EC 1.3.5.2), encoded by (HMPREF1095_RS05535 and HMPREF1095_RS05530) or (WP_002565047.1 or WP_002566559.1 or WP_002565048.1).
- ATP + Uridine → ADP + H+ + UMP in the cytosol. Uridine Kinase (ATP:Uridine) (EC 2.7.1.213, 2.7.1.48), encoded by (WP_002564700.1 or HMPREF1095_RS07325) or HMPREF1095_RS27010.
- Cytidine + dCTP → CMP + dCDP + H+ in the cytosol. cytidine kinase (dCTP:Cytidine) (EC 2.7.1.48), encoded by HMPREF1095_RS27010.
- Cytidine + dUTP → CMP + dUDP + H+ in the cytosol. cytidine kinase (dUTP:Cytidine) (EC 2.7.1.48), encoded by HMPREF1095_RS27010.
- Cytidine + dATP → CMP + dADP + H+ in the cytosol. cytidine kinase (dATP:Cytidine) (EC 2.7.1.48), encoded by HMPREF1095_RS27010.
- Cytidine + dGTP → CMP + dGDP + H+ in the cytosol. cytidine kinase (dGTP:Cytidine) (EC 2.7.1.48), encoded by HMPREF1095_RS27010.
- Cytidine + dTTP → CMP + dTDP + H+ in the cytosol. cytidine kinase (dTTP:Cytidine) (EC 2.7.1.48), encoded by HMPREF1095_RS27010.
- GTP + Uridine → GDP + H+ + UMP in the cytosol. uridine kinase (GTP:Uridine) (EC 2.7.1.48), encoded by (HMPREF1095_RS07325 or WP_002564700.1) or HMPREF1095_RS27010.
- ITP(3-) + Uridine → H+ + IDP(3-) + UMP in the cytosol. uridine kinase (ITP:Uridine) (EC 2.7.1.48), encoded by (WP_002564700.1 or HMPREF1095_RS07325) or HMPREF1095_RS27010.
- Uridine + UTP → H+ + UDP + UMP in the cytosol. uridine kinase (UTP:Uridine) (EC 2.7.1.48), encoded by HMPREF1095_RS27010.
- dCTP + Uridine → dCDP + H+ + UMP in the cytosol. uridine kinase (dCTP:Uridine) (EC 2.7.1.48), encoded by HMPREF1095_RS27010.
- dUTP + Uridine → dUDP + H+ + UMP in the cytosol. uridine kinase (dUTP:Uridine) (EC 2.7.1.48), encoded by HMPREF1095_RS27010.
- dATP + Uridine → dADP + H+ + UMP in the cytosol. uridine kinase (dATP:Uridine) (EC 2.7.1.48), encoded by HMPREF1095_RS27010.
- dGTP + Uridine → dGDP + H+ + UMP in the cytosol. uridine kinase (dGTP:Uridine) (EC 2.7.1.48), encoded by HMPREF1095_RS27010.
- dTTP + Uridine → dTDP + H+ + UMP in the cytosol. uridine kinase (dTTP:Uridine) (EC 2.7.1.48), encoded by HMPREF1095_RS27010.
- alpha-D-Ribose 5-phosphate + uracil ⇌ H2O + Pseudouridine 5-phosphate in the cytosol. yUMP synthetase (EC 4.2.1.70), encoded by (HMPREF1095_RS28715 and (HMPREF1095_RS25930 or HMPREF1095_RS13620)) or (unknown gene and HMPREF1095_RS10555 and unknown genes and (HMPREF1095_RS09890 or HMPREF1095_RS12535) and HMPREF1095_RS10575).